reference_database_500 (csiro/PLUM), a genome-scale metabolic model of Pseudomonas aeruginosa PAO1: subsystems with one or two reactions
The model file names no subsystems; reactions are grouped by the subsystem or pathway that their identifiers have in BiGG, VMH, KEGG or MetaCyc, so a group may be only a fragment of its pathway.

beta-Alanine metabolism
- 1,3-Diaminopropane + H2O + O2 => 3-aminopropanaldehyde + Hydrogen peroxide + H+ + Ammonium in the cytosol. 1,3-diaminopropane oxidase, no gene assigned.

Fatty Acid Degradation
- trans-But-2-enoyl-CoA + H+ + NADH <=> Butanoyl-CoA + NAD+ in the cytosol. acyl-CoA dehydrogenase (butanoyl-CoA) (EC 1.3.1.44, 1.3.1.9, 1.3.99.2), no gene assigned.
- 8 CoA + 8 H2O + 8 NAD+ + 6 O2 + Octadecynoyl CoA n C182CoA C39H62N7O17P3S => 9 Acetyl-CoA + 6 Hydrogen peroxide + 8 H+ + 8 NADH in the peroxisome. Fatty acid oxidation, no gene assigned.

Lipids
- 2 2-Methylbutanoyl-CoA + O2 => 2 trans-2-Methylbut-2-enoyl-CoA + 2 H2O in the cytosol. acyl-CoA dehydrogenase (2-methylbutnoyl-CoA) (EC 1.3.99.2), encoded by PA5020.
- 7 Isopentenyl diphosphate + Trans trans cis Geranylgeranyl pyrophosphate C20H33O7P2 => Di trans poly cis Undecaprenyl diphosphate C55H89O7P2 + 7 Diphosphate in the cytosol. Di trans poly cis Decaprenyl diphosphateisopentenyl diphosphate undecaprenylcistransferase, no gene assigned.

Pyruvate metabolism
- Acetate + ATP + CoA => Acetyl-CoA + AMP + Diphosphate in the cytosol. acetyl-CoA synthetase (EC 6.2.1.1), encoded by PA2555 or acsB or acsA.
- H+ [cytosol] + 2 Sodium [cytosol] + Oxaloacetate [cytosol] => 2 Sodium [compartment p] + CO2 [cytosol] + Pyruvate [cytosol]. Oxaloacetate decarboxylase sodium pump, no gene assigned.

Alanine and Aspartate Metabolism
- 2 D-Alanine + ATP <=> D-Alanyl-D-alanine + ADP + H+ + Phosphate in the cytosol. D-alanine-D-alanine ligase (reversible), encoded by ddlA and ddlB.
- 2-Oxoglutarate + L-Alanine <=> Pyruvate + L-Glutamate in the cytosol. L-alanine transaminase (EC 2.6.1.2), encoded by PA2828.

Biomass and maintenance functions
- ATP + H2O => ADP + H+ + Phosphate in the cytosol. ATP maintenance requirment (EC 3.6.1.15, 3.6.1.3, 3.6.1.5), no gene assigned.
- 0.69466 ATP + 0.86375 CTP + 0.86375 GTP + 0.69466 UTP => RNA component of biomass + 3.11683 Diphosphate in the cytosol. Biomass: RNA, no gene assigned.

Cysteine Metabolism
- Adenosine 3',5'-bisphosphate + H2O => AMP + Phosphate in the cytosol. 3',5'-bisphosphate nucleotidase (EC 3.1.3.7, 3.1.3.97), encoded by cysQ.
- Adenosine 5'-phosphosulfate + ATP => ADP + H+ + 3'-Phosphoadenylyl sulfate in the cytosol. Adenylyl-sulfate kinase (EC 2.7.1.25), no gene assigned.

Pantothenate and CoA biosynthesis
- Dethiobiotin + 2 Sulfur <=> Hydrogen sulfide + Biotin + H+ in the cytosol. biotin synthase (EC 2.8.1.6), encoded by bioB.

Other function
- Choline + FAD => Betaine aldehyde + FADH2 in the cytosol. choline dehydrogenase (FAD-dependent) (EC 1.1.99.1), encoded by betA or PA0364 or PA3710 or PA4100 or PA2124.

Amino acids and related molecules
- N-Formyl-L-methionine + H2O => L-Methionine + Formate in the cytosol. formylmethionine deformylase (EC 3.5.1.31), encoded by PA1122.
- ATP + L-Isoleucine + L-Serine => Ser Ile C9H18N2O4 + ADP + H+ + Phosphate in the cytosol. L amino acid ligase  Ser Ile, no gene assigned.

Glutamate metabolism
- L-Glutamine + H2O => L-Glutamate + Ammonium in the cytosol. glutaminase (EC 1.4.1.13, 1.4.7.1, 3.5.1.2), encoded by PA1638.

Glyoxylate Metabolism
- (R)-Glycerate + ATP => 3-Phospho-D-glycerate + ADP + H+ in the cytosol. glycerate kinase (EC 2.7.1.31), encoded by PA1052.

Glyoxylate and dicarboxylate metabolism
- Glycine + H2O + O2 => Glyoxylate + Hydrogen peroxide + Ammonium in the cytosol. glycine oxidase (EC 1.4.3.19, 1.4.3.3), encoded by PA1267 or PA1567 or PA5145 or PA2776 or PA0534 or PA1489 or PA1918 or PA3456 or PA5309 or PA4548 or PA1028 or PA1565 or PA3424 or dauA or hcnC.

Purine and Pyrimidine Biosynthesis
- Xanthosine 5'-phosphate + ATP + L-Glutamine + H2O => GMP + AMP + L-Glutamate + 2 H+ + Diphosphate in the cytosol. GMP synthase (glutamine-hydrolysing) (EC 6.3.5.2), encoded by PA1742 or guaA.

tRNA charging
- tRNA(His) + ATP + L-Histidine => L-Histidyl-tRNA(His) + AMP + Diphosphate in the cytosol. Histidyl-tRNA synthetase (EC 6.1.1.21), encoded by PA4939 or hisS.
- TRNA(Val) + L-Valine + ATP C10H12N5O13P3 => AMP C10H12N5O7P + L-Valyl-tRNA(Val) + Diphosphate in the mitochondrion. Valyl tRNA synthetase  mitochondrial (EC 6.1.1.9), no gene assigned.

Anaplerotic Reactions
- Isocitrate => Succinate + Glyoxylate in the cytosol. Isocitrate lyase (EC 4.1.3.1), encoded by aceA.

Transport, Vacuolar
- H+ [extracellular space] + L-Lysine [extracellular space] <=> H+ [cytosol] + L-Lysine [cytosol]. L-lysine transport in/out via proton symport, encoded by PA1194.

Membrane Lipid Metabolism
- Malonyl-[acyl-carrier protein] + H+ => Acetyl-ACP + CO2 in the cytosol. Malonyl-ACP decarboxylase (EC 2.3.1, 4.1.1.87), encoded by fabF2 or fabF1.

ORN transport
- L-Ornithine [extracellular space] + ATP [cytosol] + H2O [cytosol] => L-Ornithine [cytosol] + ADP [cytosol] + H+ [cytosol] + Phosphate [cytosol]. ornithine transport via ABC system (EC 3.6.3.21), encoded by (PA1256 and PA1257 and PA1258 and PA1260) or (aotJ and aotM and aotP and aotQ).

TCA cycle
- ATP + Bicarbonate + Pyruvate => ADP + H+ + Oxaloacetate + Phosphate in the cytosol. pyruvate carboxylase (EC 6.4.1.1), encoded by PA1400.

Porphyrin and chlorophyll metabolism
- Precorrin 6A + H+ + NADPH => Precorrin 6B + NADP+ in the cytosol. precorrin-6A reductase (EC 1.3.1.54), encoded by PA2909.

Peptidoglycan Metabolism
- Undecaprenyl-diphospho-N-acetylmuramoyl-(N-acetylglucosamine)-L-alanyl-D-glutamyl-meso-2,6-diaminopimeloyl-D-alanyl-D-alanine => Peptidoglycan subunit of Escherichia coli + H+ + Undecaprenyl diphosphate in the cytosol. Peptidoglycan subunit synthesis, no gene assigned.

Glycine and Serine Metabolism
- O-Phospho-L-serine + H2O => L-Serine + Phosphate in the cytosol. phosphoserine phosphatase (L-serine) (EC 3.1.3.3), no gene assigned.
- NAD+ + L-Threonine => L-2-Amino-3-oxobutanoate + H+ + NADH in the cytosol. L-threonine dehydrogenase (w/ AOBUTDs) (EC 1.1.1.103), no gene assigned.

Tetrahydrobiopterin
- 2-Amino-4-hydroxy-6-(erythro-1,2,3-trihydroxypropyl)dihydropteridine triphosphate => 6-Pyruvoyl-5,6,7,8-tetrahydropterin + Inorganic triphosphate in the cytosol. 6-pyruvoyltetrahydropterin synthase (EC 4.2.3.12), encoded by PA2666.

Thiamine metabolism
- ATP + Thiamin <=> Thiamin monophosphate + ADP + H+ in the cytosol. thiamine kinase, encoded by rbsK.

Nucleotide Metabolism
- ATP + Uridine => ADP + UMP in the cytosol. Uridine kinase (ATP:Uridine), no gene assigned.

Tyrosine metabolism
- 2,3-Dihydro-1H-Indole-5,6-Dione + Reduced glutathione => 4-S-Glutathionyl-5,6-Dihydroxyindoline in the cytosol. 2, 3-Dihydro-1H-Indole-5, 6-Dione Glutathione Conjugation, no gene assigned.
- Triiodothyronine + UDP-D-glucuronate => 3,5,3'-triiodo-L-thyronine-beta-D-glucuronoside + H+ + UDP C9H11N2O12P2 in the endoplasmic reticulum. RE0922, no gene assigned.

EICOSANOID METABOLISM
- S-(9-deoxy-delta9,12-PGD2)-glutathione + H+ + NADPH => S-(11-OH-9-deoxy-delta9,12-PGD2)-glutathione + NADP+ in the cytosol. RE3536, no gene assigned.
- Prostaglandin F2alpha + NAD+ => 15-Keto-Prostaglandin F2A + H+ + NADH in the cytosol. Formation of 15-Keto-Prostaglandin F2A, no gene assigned.

Glycerolipid metabolism
- Triacylglycerol (18:1(9Z)/18:1(9Z)/18:0) + H2O => 1,2-Diacyl-sn-glycerol (1,2-di-(9Z)-octadecenoyl, 18:1(9Z)/18:1(9Z)) + Octadecanoate (n-C18:0) + H+ in the cytosol. Triacylglycerol acylhydrolase (18:1(9Z)/18:1(9Z)/18:0), no gene assigned.

Inositol phosphate metabolism
- 1D-myo-Inositol 1,3,4-trisphosphate + H2O => 1D-myo-Inositol 3,4-bisphosphate + Phosphate in the cytosol. D-myo-Inositol 1,3,4-trisphosphate 1-phosphohydrolase (EC 3.1.3.57), no gene assigned.
- H2O + Phosphatidylinositol 4,5-bisphosphate => Diglyceride + H+ + 1D myo Inositol 1 4 5 trisphosphate C6H9O15P3 in the nucleus. Phosphatidylinositol 4,5-bisphosphate phospholipase C, nucleus, no gene assigned.

Aminosugars metabolism
- N-Acetyl-D-glucosamine 6-phosphate => N-Acetyl-D-glucosamine 1-phosphate in the cytosol. Phosphoacetylglucosamine mutase (EC 5.4.2.3), no gene assigned.

Oxidoreduction of electron transfer metabolites
- Formate + NADP+ => CO2 + NADPH in the cytosol. FORMATE-DEHYDROGENASE-NADP+-RXN, no gene assigned.

Pyrimidine metabolism
- (S)-Dihydroorotate + H2O => N-carbamoyl-L-aspartate + H+ in the cytosol. DHNCM, no gene assigned.

Carbohydrates and related molecules
- Aminoacetaldehyde C2H5NO + H2O + NAD+ => Glycine + H+ + NADH in the cytosol. Aldehyde dehydrogenase  aminoacetaldehyde  NAD, no gene assigned.

Photosynthesis
- FAD + Succinate => FADH2 + Fumarate in the chloroplast. Succinate dehydrogenase (chloroplast) (EC 1.3.5.1), no gene assigned.
- 2 Ferrocytochrome c6 [thylakoid lumen] + 0.5 O2 [thylakoid lumen] + 4 H+ [cytosol] => 2 Ferricytochrome c6 [thylakoid lumen] + H2O [thylakoid lumen] + 2 H+ [thylakoid lumen]. Cytochrome c oxidase, synechocystis (2 protons), no gene assigned.

Fatty Acid Metabolism
- Pentadecanoyl-CoA + CoA + FAD + NAD+ => Tridecanoyl-CoA + Acetyl-CoA + FADH2 + NADH in the cytosol. FAD_22, no gene assigned.

Drug metabolism
- Fluvastatin => Threo-isomer of fluvastain in the cytosol. Threo isomer formation of fluvastatin, no gene assigned.
- Des-isopropyl-dihydro-fluvastatin-tetranor [cytosol] => Des-isopropyl-dihydro-fluvastatin-tetranor [endoplasmic reticulum]. FVSTETitr, no gene assigned.

Aromatic Compounds Degradation, Gallic acid Metabolism
- 4-oxalomesaconate (keto form) => 4-Carboxy-2-hydroxyhexa-2,4-dienedioate in the cytosol. 4 oxalmesaconate isomerase (EC 5.3.3.10), no gene assigned.

Transport, Lysosomal
- Choline phosphate C5H13NO4P [cytosol] => Choline phosphate C5H13NO4P [compartment l]. Choline phosphate intracellular transport, no gene assigned.

Transport, Golgi Apparatus
- 9-O-Acetylated GD3 (homo sapiens) [cytosol] => 9-O-Acetylated GD3 (homo sapiens) [Golgi apparatus]. Oagd3 hs intracellular transport, no gene assigned.
- Phosphatidate(2-) [cytosol] => Phosphatidate(2-) [Golgi apparatus]. Phosphatidate scramblase, no gene assigned.

Steroid Metabolism
- Prgstrn c + H+ + NADPH + O2 => 11-Deoxycorticosterone + H2O + NADP+ in the cytosol. Steroid 21-Monooxygenase, no gene assigned.

Cofactor biosynthesis: Vitamin B12
- Precorrin 3 A + H+ + NADH + O2 => Precorrin 3B + H2O + NAD+ in the cytosol. Precorrin-3B synthase, no gene assigned.

Vitamins and Cofactor Biosynthesis
- Coproporphyrinogen III + 2 S-Adenosyl-L-methionine + 2 Ferredoxin (oxidized form 4:2) + 2 NADPH => 2 5'-Deoxyadenosine + 2 CO2 + 2 Ferredoxin (reduced form 4:2) + 2 H+ + 2 L-Methionine + 2 NADP+ + Protoporphyrinogen IX in the cytosol. Oxygen Independent coproporphyrinogen-III oxidase, no gene assigned.
- 3 FAD + Protoporphyrinogen IX => 3 FADH2 + Protoporphyrin in the cytosol. Protoporphyrinogen oxidase (anaerobic, FAD), no gene assigned.

Redox Metabolism
- 1D-myo-inositol 2-deoxy-D-glucopyranoside + ATP + L-Cysteine => Cys-1D-myo-inositol 2-deoxy-D-glucopyranoside + AMP + 2 H+ + Diphosphate in the cytosol. Cys-1D-myo-inositol 2-deoxy-D-glucopyranoside synthase, no gene assigned.
- Carboxymycobactin T (R=8 carbon, final carbon is carboxyl group) [cytosol] + Iron (Fe3+) [extracellular space] => Iron(III) chelated carboxymycobactin T (R=8 carbon, final carbon is carboxyl group) [cytosol]. CMCBTFL, no gene assigned.

Fatty acid activation
- Hexadecanoate (n-C16:0) + ATP + CoA => Palmitoyl-CoA (n-C16:0CoA) + AMP + Diphosphate in the cytosol. Fatty acid  CoA ligase  hexadecanoate (EC 6.2.1.3), no gene assigned.

Transport, Endoplasmic Reticular
- Gamma-linolenyl carnitine [endoplasmic reticulum] + L-Carnitine [cytosol] => L-Carnitine [endoplasmic reticulum] + Gamma-linolenyl carnitine [cytosol]. HMR 2884, no gene assigned.

Blood Group Biosynthesis
- Type IH glycolipid + UDPgalactose => Type IB glycolipid + H+ + UDP C9H11N2O12P2 in the Golgi apparatus. ABO blood group (transferase A, alpha 1-3-N-acetylgalactosaminyltransferase; transferase B, alpha 1-3-galactosyltransferase), no gene assigned.

R Group Synthesis
- Lignocericyl coenzyme A => 1.5 R group 5 Coenzyme A homo sapiens in the cytosol. R group artificial flux, no gene assigned.

Glucan Metabolism
- Beta-1,3/1,4-glucan (Barley, n=1500, Glc beta1->3,4 Glc) + 374 H2O => 375 Beta-1,3/1,4-glucan (Barley, n=4, Glc beta1->3,4 Glc) in the extracellular space. Glucan hydrolysis by beta-1,4- and beta-1,3 glucosidase, no gene assigned.

Glycosphingolipid metabolism
- Galactosyl glucosyl ceramide + 3'-Phosphoadenylyl sulfate => Lactosylceramide sulfate + Adenosine 3',5'-bisphosphate in the cytosol. RE2722, no gene assigned.

Transport, Inner Membrane
- 2 Deoxy D glucose C6H12O5 [compartment p] + Phosphoenolpyruvate [cytosol] => 2 Deoxy D glucose 6 phosphate C6H11O8P [cytosol] + Pyruvate [cytosol]. 2-Deoxy-D-glucose transport via PEP:Pyr PTS (periplasm), no gene assigned.
- Maltose C12H22O11 [compartment p] + Phosphoenolpyruvate [cytosol] => Maltose 6'-phosphate [cytosol] + Pyruvate [cytosol]. Maltose transport via PEP:Pyr PTS (periplasm), no gene assigned.

Amino acid metabolism: Alanine, Aspartate and Glutamate metabolism
- 2-Oxoglutarate + L-Glutamine + H+ + NADH => 2 L-Glutamate + NAD+ in the mitochondrion. Glutamate synthetase (NADH), mitochondria, no gene assigned.

Phospholipid Biosynthesis
- 0.01 1 Phosphatidyl D myo inositol 4 5 bisphosphate yeast specific C4140H7444O1900P300 + H2O => 0.01 Phosphatidyl 1D myo 4 inositol yeast specific C4140H7544O1600P200 + Phosphate in the cytosol. 1 phosphatidylinositol 4 5 bisphosphate 5 phosphatase  yeast specific, no gene assigned.
- 0.01 Phosphatidylserine yeast specific C3840H7144N100O1000P100 + H+ => 0.01 Phosphatidylethanolamine yeast specific C3740H7244N100O800P100 + CO2 in the mitochondrion. Phosphatidylserine decarboxylase  yeast specific  mitochondrial, no gene assigned.

Central Metabolism
- Acetoacetate + Succinyl-CoA => Acetoacetyl-CoA + Succinate in the cytosol. 3-oxoacid CoA-transferase (Succinyl-CoA: acetoacetate) (EC 2.8.3.5), no gene assigned.

Bile acid synthesis
- Taurochenodeoxycholate + NADPH + O2 => Taurohyocholic acid; N-(3alpha,6alpha,7alpha-Trihydroxy-5beta-cholan-24-oyl)taurine + H2O + NADP+ in the cytosol. Taurochenodeoxycholic acid 6alpha-hydroxylase, no gene assigned.
- Deoxycholate + UDP-D-glucuronate => Deoxycholic acid-24glucuronide, CDA-24G + UDP in the cytosol. UDP-Glucuronosyltransferase (UGT) cytosolic (deoxycholic acid), no gene assigned.

Transport, eyespot
- CoA [chloroplast] => CoA [compartment s]. CoA transport (eyespot), no gene assigned.

Phenylalanine metabolism
- O2 + L-Phenylalanine => 2-Phenylacetamide + CO2 + H2O in the cytosol. L-Phenylalanine:Oxygen Oxidoreductase (Decarboxylating), no gene assigned.

Glycine, serine and threonine metabolism
- Glycine + H2O + O2 => Glyoxylate + Ammonium + Hydrogen peroxide in the peroxisome. Glycine oxidase, perixosomal (EC 1.4.3.19, 1.4.3.3), no gene assigned.
- Lipoylprotein S2X + Glycine + H+ => S Aminomethyldihydrolipoylprotein CH6NS2X + CO2 in the cytosol. Glycine-cleavage complex (EC 1.4.4.2), no gene assigned.

Other Amino Acid Metabolism
- Alpha Aminopropiononitrile C3H7N2 + 2 H2O => L-Alanine + Ammonium in the cytosol. Nitrilase (EC 3.5.5.1), no gene assigned.

Arginine and proline metabolism;Urea cycle and metabolism of amino groups
- Carbamoyl phosphate + Ornithine => L-Citrulline + Phosphate in the mitochondrion. Ornithine carbamoyltransferase, mitochondrial (EC 2.1.3.3), no gene assigned.

Keratan sulfate degradation
- H2O + Keratan sulfate II (core 2-linked), degradation product 1 => H+ + Keratan sulfate II (core 2-linked), degradation product 2 + Sulfate in the compartment l. Galactose-6-sulfate sulfatase, lysosomal, no gene assigned.

Transport, mitochondria
- D-Glycerate 2-phosphate [cytosol] => D-Glycerate 2-phosphate [mitochondrion]. Glycerate transport, mitochondria, no gene assigned.
- (S)-Dihydroorotate [cytosol] => (S)-Dihydroorotate [mitochondrion] + H+ [mitochondrion]. (S)-Dihydroorotate transport via diffusion, mitochondria, no gene assigned.

Triacylglycerol degradation
- Triacylglycerol (14:0/16:1(9Z)/16:1(9Z)) + H2O => 1,2-Diacyl-sn-glycerol(14:0/16:1(9Z)) + Hexadecenoate (n-C16:1) + H+ in the cytosol. Triacylglycerol acylhydrolase (14:0/16:1(9Z)/16:1(9Z)), no gene assigned.
- 1,2-Diacyl-sn-glycerol(16:1(9Z)/20:5(5Z,8Z,11Z,14Z,17Z)) + H2O => 1-acylglycerol (16:1(9Z)) + Timnodonic acid C20:5, n-3 + H+ in the cytosol. Diacylglycerol acylhydrolase (16:1(9Z)/20:5(5Z,8Z,11Z,14Z,17Z)), no gene assigned.

N-Glycan biosynthesis
- Dolichol C15H28O [endoplasmic reticulum] => Dolichol C15H28O [cytosol]. Dolichol diffusion, human (CHO), no gene assigned.
- (alpha-D-Glucosyl)2-(alpha-D-mannosyl)8-beta-D-mannosyl-diacetylchitobiosyl-L-asparagine (protein) + H2O => (2)[glucose-1,3]-mannose oligosaccharide + (alpha-D-mannosyl)7-beta-D-mannosyl-diacetylchitobiosyl-L-asparagine, isoform A (protein) in the Golgi apparatus. Endomannosidase (glc2man-producing), Golgi apparatus, no gene assigned.

Cofactor biosynthesis: Carnitine biosynthesis
- O2 + N6,N6,N6-Trimethyl-L-lysine + 2-Oxoglutarate => 3-Hydroxy-N6,N6,N6-trimethyl-L-lysine + CO2 + Succinate in the mitochondrion. Trimethyl lysine dioxygenase, no gene assigned.

Heme Degradation
- Biliverdin cytosol + H+ + NADPH => Bilirubin cytosol + NADP+ in the cytosol. Nad(p)h biliverdin reductase (EC 1.3.1.24), no gene assigned.

Xylan Metabolism
- Xylobiose + H2O => 2 D-Xylose in the cytosol. Exo-xylosidase, no gene assigned.

PHAs Metabolism
- Pre existent Polyhydroxyalkanoate granule + 3 Hydroxyphenylheptanoyl CoA => C70 Medium chain length phenyl Polyhydroxyalkanoate + CoA in the cytosol. Poly  3 hydroxyalkanoate  polymerase  R 3 Hydroxyphenylheptanoyl CoA, no gene assigned.
- 3 Hydroxyphenyldecanoyl CoA => Phenyl deca 2 enoyl CoA + H2O in the cytosol. 3 hydroxyacyl Coa dehydratase   3R  3 hydroxyphenyldecanoyl CoA, no gene assigned.

Methanogenesis
- 2 Ferredoxin (reduced) 2[4Fe-4S] [cytosol] + 3 H+ [cytosol] => 2 Ferredoxin (oxidized) 2[4Fe-4S] [cytosol] + H2 [cytosol] + H+ [extracellular space]. ECHH 10, no gene assigned.

Heavy Metal Tolerance
- H+ [compartment p] + Zinc [compartment p] => Zinc [extracellular space] + H+ [cytosol]. Zinc  Zn2  transport out via proton antiport  periplasmexternal, no gene assigned.

Carbohydrate Metabolism
- Undecaprenol + ATP => Undecaprenyl phosphate + ADP + H+ in the cytosol. Undecaprenol kinase (reversible), no gene assigned.

Leukotriene metabolism
- Leukotriene A4 cytosol + Reduced glutathione => Leukotriene C4 ER in the cytosol. Leukotriene-C4 Synthase, no gene assigned.

Expanded Phospholipid metabolism
- Pchol hs 18 2 20 4 + H2O => Arachidonic acid + Lysophosphatidylcholine (homo sapiens, C18:2) + H+ in the cytosol. PLA2 2 18 2 20 4, no gene assigned.

Pentose phosphate pathway
- D-Erythrose 4-phosphate + D-Xylulose 5-phosphate => D-Fructose 6-phosphate + Glyceraldehyde 3-phosphate in the cytosol. Transketolase (EC 2.2.1.1), no gene assigned.

Transport, Outer Membrane
- 4 Oxopentanoate [extracellular space] => 4 Oxopentanoate [compartment p]. 4 Oxopentanoate transport via diffusion, no gene assigned.

Drug metabolism - other enzymes
- 5-Fluorouracil + 5-Phospho-alpha-D-ribose 1-diphosphate => 5-Fluorouridine monophosphate + H+ + Diphosphate in the cytosol. 5-fluorouracil phosphoribosyltransferase (EC 2.4.2.10), no gene assigned.

Fatty acid degradation, mitochondria
- 3-oxo-tetracosanoyl-CoA + CoA => Docosanoyl-CoA + Acetyl-CoA in the peroxisome. Beta-ketoacyl CoA thiolase (24:0), no gene assigned.

Dietary fiber binding
- Psyllium + Taurocholic acid C26H45NO7S => Psyllium-taurocholic acid complex in the extracellular space. Binding of psyllium with taurocholate in the intestinal lumen, reducing serum cholsterol levels., no gene assigned.

Transport, Nuclear
- Sphinganine C18H40NO2 [cytosol] => Sphinganine C18H40NO2 [nucleus]. Sphinganine Intracellular Transport, no gene assigned.

Bile Acid Biosynthesis
- Chenodeoxycholoyl coenzyme a + Taurine C2H7NO3S => Taurochenodeoxycholate + CoA in the peroxisome. Bile acid Coenzyme A: amino acid N-acyltransferase (EC 2.3.1.65), no gene assigned.

ANDROGEN AND ESTROGEN SYNTHESIS AND METABOLISM
- Androst-4-ene-3,17-dione + H+ + NADPH => 5alpha-androstane-3,17-dione + NADP+ in the cytosol. Delta4-3-Oxosteroid 5Beta-Reductase, no gene assigned.

Fatty acid oxidation, peroxisome
- 2-Oxoglutarate + Phytanoyl-CoA(4-) + O2 => CO2 + 2-Hydroxyphytanoyl-CoA + Succinate in the peroxisome. Phytanoyl-CoA dioxygenase, peroxisomal (EC 1.14.11.18), no gene assigned.

Spectral decomposition
- Photon (380 to 750 nm, visible spectrum) [extracellular space] => 0.00912663 Photon (281 to 306 nm, UVB) [cytosol] + 0.107054 Photon (406 to 454 nm, indigo/blue) [thylakoid lumen] + 0.224062 Photon (378 to 482 nm, violet/blue) [thylakoid lumen] + 0.133592 Photon (417 to 472 nm, indigo/blue) [chloroplast] + 0.209677 Photon (451 to 526 nm, blue/green) [compartment s] + 0.171752 Photon (608 to 666 nm, orange/red) [chloroplast] + 0.0728979 Photon (659 to 684 nm, red) [thylakoid lumen] + 0.0843155 Photon (662 to 691 nm, red) [thylakoid lumen]. Spectral decomposition of solar light measured from outer space, no gene assigned.

Starch and sucrose metabolism
- Maltoheptaose + H2O => Maltohexaose + D-Glucose in the extracellular space. Alpha-Amylase (EC 3.2.1.20), no gene assigned.

Butanoate metabolism
- CO2 + H2O => H+ + Bicarbonate in the cytosol. HCO3 equilibration reaction (EC 4.2.1.1), no gene assigned.